Organism: Mus musculus
Category: Metabolic
Propagated by homology from PW039038

Description
A triglyceride (TG, triacylglycerol, TAG, or triacylglyceride) is an ester derived from glycerol and three fatty acids. Triglycerides are the main constituents of body fat in humans and other animals, as well as vegetable fat. They are also present in the blood to enable the bidirectional transference of adipose fat and blood glucose from the liver, and are a major component of human skin oils. (Wikipedia) De novo biosynthesis of triglycerides is also known as the phosphatidic acid pathway, and it is mainly associated with the liver and adipose tissue. All membrane-localized enzymes are coloured dark green in the image. First, dihydroxyacetone phosphate (or glycerone phosphate) from glycolysis is used by the cytosolic enzyme glycerol-3-phosphate dehydrogenase [NAD(+)] to synthesize sn-glycerol 3-phosphate. Second, the mitochondrial outer membrane enzyme glycerol-3-phosphate acyltransferase esterifies an acyl-group to the sn-1 position of sn-glycerol 3-phosphate to form 1-acyl-sn-glycerol 3-phosphate (lysophosphatidic acid or LPA). The next three steps are localized to the endoplasmic reticulum membrane. The enzyme 1-acyl-sn-glycerol-3-phosphate acyltransferase converts LPA into phosphatidic acid (1,2-diacyl-sn-glycerol 3-phosphate) by esterifying an acyl-group to the sn-2 position of the glycerol backbone. Next, magnesium-dependent phosphatidate phosphatase catalyzes the conversion of phosphatidic acid into diacylglycerol. Last, the enzyme diacylglycerol O-acyltransferase synthesizes triacylglycerol from diacylglycerol and a fatty acyl-CoA.

Proteins
Glycerol-3-phosphate dehydrogenase [NAD(+)], cytoplasmic (Gpd1, P13707)

Metabolites
Anteisoheneicosanoyl-CoA; Coenzyme A; DG(a-21:0/20:0/0:0); Dihydroxyacetone phosphate; Eicosanoyl-CoA; Glycerol 3-phosphate; Hydrogen Ion; LysoPA(a-21:0/0:0); NAD; NADH; Nonadecanoyl-CoA; PA(a-21:0/20:0); Phosphate; TG(a-21:0/20:0/19:0); Water

Reactions among these elements
1. Dihydroxyacetone phosphate + NADH => Glycerol 3-phosphate + NAD; enzyme: Glycerol-3-phosphate dehydrogenase [NAD(+)], cytoplasmic (Gpd1)
2. Anteisoheneicosanoyl-CoA + Glycerol 3-phosphate => Coenzyme A + LysoPA(a-21:0/0:0); enzyme: Glycerol-3-phosphate acyltransferase (Gpam)
3. LysoPA(a-21:0/0:0) + Eicosanoyl-CoA => Coenzyme A + PA(a-21:0/20:0); enzyme: 1-Acyl-sn-glycerol-3-phosphate acyltransferase
4. PA(a-21:0/20:0) + Water => DG(a-21:0/20:0/0:0) + Phosphate; enzyme: Phosphatidate phosphatase
5. DG(a-21:0/20:0/0:0) + Nonadecanoyl-CoA => TG(a-21:0/20:0/19:0) + Coenzyme A; enzyme: Diacylglycerol O-acyltransferase

Pathway: De Novo Triacylglycerol Biosynthesis TG(a-21:0/20:0/19:0) (PW147951)